Transport in Ligilactobacillus salivarius
Subsystem of Lactobacillus salivarius strain KLA005 (Tjmoutinho/Lactobacillus), a genome-scale metabolic model of Ligilactobacillus salivarius. It holds 95 reactions and 67 genes.
The model file names no subsystems; reactions are grouped by the subsystem or pathway that their identifiers have in BiGG, VMH, KEGG or MetaCyc, so a group may be only a fragment of its pathway.

1. hydrogenase (ubiquinone-8: 2 protons), EC 1.18.99.1
   2 H+ [cytosol] + H2 [cytosol] + Ubiquinone-8 [cytosol] => 2 H+ [extracellular] + Ubiquinol-8 [cytosol]
   Genes: 1624__SBML_DOTeSBML_DOT__peg_._1777

2. L-methionine R-oxide transport via ABC system
   H2O [cytosol] + ATP [cytosol] + L-methionine R-oxide [extracellular] => ADP [cytosol] + Phosphate [cytosol] + H+ [cytosol] + L-methionine R-oxide [cytosol]
   Genes: (1624__SBML_DOTeSBML_DOT__peg_._943 or 1624__SBML_DOTeSBML_DOT__peg_._955) and (1624__SBML_DOTeSBML_DOT__peg_._944 or 1624__SBML_DOTeSBML_DOT__peg_._953)

3. Lead (Pb+2) ABC transporter
   H2O [cytosol] + ATP [cytosol] + Pb [cytosol] => ADP [cytosol] + Phosphate [cytosol] + H+ [cytosol] + Pb [extracellular]
   Genes: 1624__SBML_DOTeSBML_DOT__peg_._1504 or 1624__SBML_DOTeSBML_DOT__peg_._2283 or 1624__SBML_DOTeSBML_DOT__peg_._2284 or 1624__SBML_DOTeSBML_DOT__peg_._558 or 1624__SBML_DOTeSBML_DOT__peg_._923

4. glycine transport in/out via proton symport, EC 2.A.3.1.-
   Glycine [extracellular] + H+ [extracellular] <=> Glycine [cytosol] + H+ [cytosol]
   Genes: 1624__SBML_DOTeSBML_DOT__peg_._1063

5. oligopeptide-transporting ATPase, EC 3.6.3.23, 3.A.1.5.-
   H2O [cytosol] + ATP [cytosol] + L-alanylglycine [extracellular] => ADP [cytosol] + Phosphate [cytosol] + H+ [cytosol] + L-alanylglycine [cytosol]
   Genes: 1624__SBML_DOTeSBML_DOT__peg_._527 or 1624__SBML_DOTeSBML_DOT__peg_._525 or 1624__SBML_DOTeSBML_DOT__peg_._526 or (1624__SBML_DOTeSBML_DOT__peg_._1876 or 1624__SBML_DOTeSBML_DOT__peg_._506 or 1624__SBML_DOTeSBML_DOT__peg_._523)

6. Dipeptide transport via ABC system (ala-thr), EC 3.A.1.5.-
   H2O [cytosol] + ATP [cytosol] + ala-L-Thr-L [extracellular] => ADP [cytosol] + Phosphate [cytosol] + H+ [cytosol] + ala-L-Thr-L [cytosol]
   Genes: 1624__SBML_DOTeSBML_DOT__peg_._527 or 1624__SBML_DOTeSBML_DOT__peg_._525 or 1624__SBML_DOTeSBML_DOT__peg_._526 or (1624__SBML_DOTeSBML_DOT__peg_._1876 or 1624__SBML_DOTeSBML_DOT__peg_._506 or 1624__SBML_DOTeSBML_DOT__peg_._523)

7. Dipeptide transport via ABC system (ala-glu), EC 3.A.1.5.-
   H2O [cytosol] + ATP [cytosol] + ala-L-glu-L [extracellular] => ADP [cytosol] + Phosphate [cytosol] + H+ [cytosol] + ala-L-glu-L [cytosol]
   Genes: 1624__SBML_DOTeSBML_DOT__peg_._527 or 1624__SBML_DOTeSBML_DOT__peg_._525 or 1624__SBML_DOTeSBML_DOT__peg_._526 or (1624__SBML_DOTeSBML_DOT__peg_._1876 or 1624__SBML_DOTeSBML_DOT__peg_._506 or 1624__SBML_DOTeSBML_DOT__peg_._523)

8. salicin transport via PEP:Pyr PTS
   Phosphoenolpyruvate [cytosol] + Salicin [extracellular] <=> Pyruvate [cytosol] + Salicin-6P [cytosol]
   Genes: (1624__SBML_DOTeSBML_DOT__peg_._1863 or 1624__SBML_DOTeSBML_DOT__peg_._2026) and (1624__SBML_DOTeSBML_DOT__peg_._1863 or 1624__SBML_DOTeSBML_DOT__peg_._2026) and (1624__SBML_DOTeSBML_DOT__peg_._1863 or 1624__SBML_DOTeSBML_DOT__peg_._2026) and 1624__SBML_DOTeSBML_DOT__peg_._2051

9. D-glucosamine transport via PEP:Pyr PTS
   Phosphoenolpyruvate [cytosol] + GLUM [extracellular] <=> Pyruvate [cytosol] + D-Glucosamine phosphate [cytosol]
   Genes: 1624__SBML_DOTeSBML_DOT__peg_._2051

10. D-fructose transport via PEP:Pyr PTS
   Phosphoenolpyruvate [cytosol] + D-Fructose [extracellular] <=> Pyruvate [cytosol] + D-fructose-1-phosphate [cytosol]
   Genes: 1624__SBML_DOTeSBML_DOT__peg_._2051 and 1624__SBML_DOTeSBML_DOT__peg_._927 and 1624__SBML_DOTeSBML_DOT__peg_._927 and 1624__SBML_DOTeSBML_DOT__peg_._927

11. mannitol transport via PEP:Pyr PTS
   Phosphoenolpyruvate [cytosol] + D-Mannitol [extracellular] <=> Pyruvate [cytosol] + D-mannitol-1-phosphate [cytosol]
   Genes: 1624__SBML_DOTeSBML_DOT__peg_._2051 and 1624__SBML_DOTeSBML_DOT__peg_._580 and 1624__SBML_DOTeSBML_DOT__peg_._580 and 1624__SBML_DOTeSBML_DOT__peg_._581

12. maltose transport via PEP:Pyr PTS
   Phosphoenolpyruvate [cytosol] + Maltose [extracellular] <=> Pyruvate [cytosol] + maltose-6-phosphate [cytosol]
   Genes: 1624__SBML_DOTeSBML_DOT__peg_._2051

13. sucrose transport via PEP:Pyr PTS
   Phosphoenolpyruvate [cytosol] + Sucrose [extracellular] <=> Pyruvate [cytosol] + 6-Phosphosucrose [cytosol]
   Genes: 1624__SBML_DOTeSBML_DOT__peg_._1013 and 1624__SBML_DOTeSBML_DOT__peg_._1013 and 1624__SBML_DOTeSBML_DOT__peg_._2051

14. Galactitol transport via PEP:Pyr PTS
   Phosphoenolpyruvate [cytosol] + Dulcose [extracellular] <=> Pyruvate [cytosol] + Galactitol 1-phosphate [cytosol]
   Genes: (1624__SBML_DOTeSBML_DOT__peg_._1142 or 1624__SBML_DOTeSBML_DOT__peg_._1394) and 1624__SBML_DOTeSBML_DOT__peg_._1395 and 1624__SBML_DOTeSBML_DOT__peg_._1396 and 1624__SBML_DOTeSBML_DOT__peg_._2051

15. N-Acetyl-D-glucosamine transport via PEP:Pyr PTS
   Phosphoenolpyruvate [cytosol] + N-Acetyl-D-glucosamine [extracellular] <=> Pyruvate [cytosol] + N-Acetyl-D-glucosamine 6-phosphate [cytosol]
   Genes: 1624__SBML_DOTeSBML_DOT__peg_._2051

16. arbutin transport via PEP:Pyr PTS
   Phosphoenolpyruvate [cytosol] + Ursin [extracellular] <=> Pyruvate [cytosol] + Arbutin-6P [cytosol]
   Genes: (1624__SBML_DOTeSBML_DOT__peg_._1863 or 1624__SBML_DOTeSBML_DOT__peg_._2026) and (1624__SBML_DOTeSBML_DOT__peg_._1863 or 1624__SBML_DOTeSBML_DOT__peg_._2026) and (1624__SBML_DOTeSBML_DOT__peg_._1863 or 1624__SBML_DOTeSBML_DOT__peg_._2026) and 1624__SBML_DOTeSBML_DOT__peg_._2051

17. D-sorbitol transport via PEP:Pyr PTS
   Phosphoenolpyruvate [cytosol] + Sorbitol [extracellular] <=> Pyruvate [cytosol] + Sorbitol 6-phosphate [cytosol]
   Genes: (1624__SBML_DOTeSBML_DOT__peg_._1769 or 1624__SBML_DOTeSBML_DOT__peg_._315) and 1624__SBML_DOTeSBML_DOT__peg_._1767 and 1624__SBML_DOTeSBML_DOT__peg_._2051

18. D-mannose transport via PEP:Pyr PTS
   Phosphoenolpyruvate [cytosol] + D-Mannose [extracellular] <=> Pyruvate [cytosol] + D-mannose-6-phosphate [cytosol]
   Genes: (1624__SBML_DOTeSBML_DOT__peg_._1964 or 1624__SBML_DOTeSBML_DOT__peg_._988) or ((1624__SBML_DOTeSBML_DOT__peg_._1965 or 1624__SBML_DOTeSBML_DOT__peg_._989) and (1624__SBML_DOTeSBML_DOT__peg_._1966 or 1624__SBML_DOTeSBML_DOT__peg_._990) and (1624__SBML_DOTeSBML_DOT__peg_._1966 or 1624__SBML_DOTeSBML_DOT__peg_._990) and 1624__SBML_DOTeSBML_DOT__peg_._2051)

19. D-glucose transport via PEP:Pyr PTS
   D-Glucose [extracellular] + Phosphoenolpyruvate [cytosol] <=> Pyruvate [cytosol] + D-glucose-6-phosphate [cytosol]
   Genes: 1624__SBML_DOTeSBML_DOT__peg_._2051

20. trehalose transport via PEP:Pyr PTS
   Phosphoenolpyruvate [cytosol] + TRHL [extracellular] <=> Pyruvate [cytosol] + Trehalose 6-phosphate [cytosol]
   Genes: 1624__SBML_DOTeSBML_DOT__peg_._1029 and 1624__SBML_DOTeSBML_DOT__peg_._1029 and 1624__SBML_DOTeSBML_DOT__peg_._2051

21. cellobiose transport via PEP:Pyr PTS
   Phosphoenolpyruvate [cytosol] + CELB [extracellular] <=> Pyruvate [cytosol] + cellobiose 6-phoshate [cytosol]
   Genes: 1624__SBML_DOTeSBML_DOT__peg_._1311

22. Cadmium-translocating P-type ATPase, EC 3.6.3.3, 3.6.3.46, 3.A.3.-.-
   H2O [cytosol] + ATP [cytosol] + Cd2+ [cytosol] => ADP [cytosol] + Phosphate [cytosol] + H+ [cytosol] + Cd2+ [extracellular]
   Genes: 1624__SBML_DOTeSBML_DOT__peg_._1504 or 1624__SBML_DOTeSBML_DOT__peg_._2283 or 1624__SBML_DOTeSBML_DOT__peg_._2284 or 1624__SBML_DOTeSBML_DOT__peg_._558 or 1624__SBML_DOTeSBML_DOT__peg_._923

23. H2Ot5
   H2O [cytosol] => H2O [extracellular]

24. Na+/glutamate symport
   L-Glutamate [extracellular] + Na+ [extracellular] <=> L-Glutamate [cytosol] + Na+ [cytosol]
   Genes: 1624__SBML_DOTeSBML_DOT__peg_._318

25. glycerol-3-phosphate transport in via proton symport
   H+ [extracellular] + Glycerol-3-phosphate [extracellular] <=> H+ [cytosol] + Glycerol-3-phosphate [cytosol]
   Genes: 1624__SBML_DOTeSBML_DOT__peg_._9

26. oligopeptide-transporting ATPase, EC 3.6.3.23, 3.A.1.5.-
   H2O [cytosol] + ATP [cytosol] + Cys-Gly [extracellular] => ADP [cytosol] + Phosphate [cytosol] + H+ [cytosol] + Cys-Gly [cytosol]
   Genes: 1624__SBML_DOTeSBML_DOT__peg_._527 or 1624__SBML_DOTeSBML_DOT__peg_._525 or 1624__SBML_DOTeSBML_DOT__peg_._526 or (1624__SBML_DOTeSBML_DOT__peg_._1876 or 1624__SBML_DOTeSBML_DOT__peg_._506 or 1624__SBML_DOTeSBML_DOT__peg_._523)

27. Ammonia transport via diffusion
   NH3 [extracellular] <=> NH3 [cytosol]
   Genes: 1624__SBML_DOTeSBML_DOT__peg_._169

28. oligopeptide-transporting ATPase, EC 3.6.3.23, 3.A.1.5.-
   H2O [cytosol] + ATP [cytosol] + Gly-Met [extracellular] => ADP [cytosol] + Phosphate [cytosol] + H+ [cytosol] + Gly-Met [cytosol]
   Genes: 1624__SBML_DOTeSBML_DOT__peg_._527 or 1624__SBML_DOTeSBML_DOT__peg_._525 or 1624__SBML_DOTeSBML_DOT__peg_._526 or (1624__SBML_DOTeSBML_DOT__peg_._1876 or 1624__SBML_DOTeSBML_DOT__peg_._506 or 1624__SBML_DOTeSBML_DOT__peg_._523)

29. phosphate-transporting ATPase, EC 3.6.3.27, 3.A.1.7.-, 7.3.2.1
   H2O [cytosol] + ATP [cytosol] + Phosphate [extracellular] <=> ADP [cytosol] + 2 Phosphate [cytosol] + H+ [cytosol]
   Genes: (1624__SBML_DOTeSBML_DOT__peg_._437 or 1624__SBML_DOTeSBML_DOT__peg_._438) and 1624__SBML_DOTeSBML_DOT__peg_._439 and 1624__SBML_DOTeSBML_DOT__peg_._440 and 1624__SBML_DOTeSBML_DOT__peg_._441

30. nonpolar-amino-acid-transporting ATPase, EC 3.6.3.22
   H2O [cytosol] + ATP [cytosol] + L-Methionine [extracellular] => ADP [cytosol] + Phosphate [cytosol] + L-Methionine [cytosol] + H+ [cytosol]
   Genes: (1624__SBML_DOTeSBML_DOT__peg_._943 or 1624__SBML_DOTeSBML_DOT__peg_._955) and (1624__SBML_DOTeSBML_DOT__peg_._944 or 1624__SBML_DOTeSBML_DOT__peg_._953)

31. cytochrome oxidase bo3 (ubiquinol-8: 2.5 protons)
   0.5 O2 [cytosol] + 2.5 H+ [cytosol] + Ubiquinol-8 [cytosol] => H2O [cytosol] + 2.5 H+ [extracellular] + Ubiquinone-8 [cytosol]
   Genes: 1624__SBML_DOTeSBML_DOT__peg_._1776 and 1624__SBML_DOTeSBML_DOT__peg_._1777

32. zinc transport via ABC system, EC 3.A.1.15.-, 7.2.2.s
   H2O [cytosol] + ATP [cytosol] + Zn2+ [extracellular] => ADP [cytosol] + Phosphate [cytosol] + Zn2+ [cytosol] + H+ [cytosol]
   Genes: 1624__SBML_DOTeSBML_DOT__peg_._680

33. oligopeptide-transporting ATPase, EC 3.6.3.23, 3.A.1.5.-
   H2O [cytosol] + ATP [cytosol] + ala-L-asp-L [extracellular] => ADP [cytosol] + Phosphate [cytosol] + H+ [cytosol] + ala-L-asp-L [cytosol]
   Genes: 1624__SBML_DOTeSBML_DOT__peg_._527 or 1624__SBML_DOTeSBML_DOT__peg_._525 or 1624__SBML_DOTeSBML_DOT__peg_._526 or (1624__SBML_DOTeSBML_DOT__peg_._1876 or 1624__SBML_DOTeSBML_DOT__peg_._506 or 1624__SBML_DOTeSBML_DOT__peg_._523)

34. NADH dehydrogenase (demethylmenaquinone-8 & 2.8 protons), EC 1.6.5.3
   NADH [cytosol] + 3.8 H+ [cytosol] + 2-Demethylmenaquinone 8 [cytosol] <=> NAD [cytosol] + 2.8 H+ [extracellular] + 2-Demethylmenaquinol 8 [cytosol]
   Genes: 1624__SBML_DOTeSBML_DOT__peg_._572

35. Gly-Phe ABC transporters, EC 3.A.1.5.-
   H2O [cytosol] + ATP [cytosol] + Gly-Phe [extracellular] => ADP [cytosol] + Phosphate [cytosol] + H+ [cytosol] + Gly-Phe [cytosol]
   Genes: 1624__SBML_DOTeSBML_DOT__peg_._527 or 1624__SBML_DOTeSBML_DOT__peg_._525 or 1624__SBML_DOTeSBML_DOT__peg_._526 or (1624__SBML_DOTeSBML_DOT__peg_._1876 or 1624__SBML_DOTeSBML_DOT__peg_._506 or 1624__SBML_DOTeSBML_DOT__peg_._523)

36. D-serine transport via proton symport, EC 2.A.3.1.-
   H+ [extracellular] + D-Serine [extracellular] <=> H+ [cytosol] + D-Serine [cytosol]
   Genes: 1624__SBML_DOTeSBML_DOT__peg_._1063

37. SERt2, EC 2.A.42.-.-
   L-Serine [extracellular] + H+ [extracellular] <=> L-Serine [cytosol] + H+ [cytosol]
   Genes: 1624__SBML_DOTeSBML_DOT__peg_._1063

38. D-methionine transport via ABC system, EC 7.4.2.j
   H2O [cytosol] + ATP [cytosol] + D-Methionine [extracellular] => ADP [cytosol] + Phosphate [cytosol] + H+ [cytosol] + D-Methionine [cytosol]
   Genes: (1624__SBML_DOTeSBML_DOT__peg_._943 or 1624__SBML_DOTeSBML_DOT__peg_._955) and (1624__SBML_DOTeSBML_DOT__peg_._944 or 1624__SBML_DOTeSBML_DOT__peg_._953)

39. Butyro-betaine ABC transport
   H2O [cytosol] + ATP [cytosol] + Butyro-betaine [extracellular] => ADP [cytosol] + Phosphate [cytosol] + H+ [cytosol] + Butyro-betaine [cytosol]
   Genes: 1624__SBML_DOTeSBML_DOT__peg_._1493 and 1624__SBML_DOTeSBML_DOT__peg_._1494 and 1624__SBML_DOTeSBML_DOT__peg_._1494

40. Gly-Cys ABC transporters, EC 3.A.1.5.-
   H2O [cytosol] + ATP [cytosol] + Gly-Cys [extracellular] => ADP [cytosol] + Phosphate [cytosol] + H+ [cytosol] + Gly-Cys [cytosol]
   Genes: 1624__SBML_DOTeSBML_DOT__peg_._527 or 1624__SBML_DOTeSBML_DOT__peg_._525 or 1624__SBML_DOTeSBML_DOT__peg_._526 or (1624__SBML_DOTeSBML_DOT__peg_._1876 or 1624__SBML_DOTeSBML_DOT__peg_._506 or 1624__SBML_DOTeSBML_DOT__peg_._523)

41. Xanthine ion-coupled transport, EC 2.A.40.-.-
   H+ [extracellular] + XAN [extracellular] <=> H+ [cytosol] + XAN [cytosol]
   Genes: 1624__SBML_DOTeSBML_DOT__peg_._705

42. NADH dehydrogenase (ubiquinone-8 & 3.5 protons), EC 1.6.5.3
   NADH [cytosol] + 4.5 H+ [cytosol] + Ubiquinone-8 [cytosol] <=> NAD [cytosol] + 3.5 H+ [extracellular] + Ubiquinol-8 [cytosol]
   Genes: 1624__SBML_DOTeSBML_DOT__peg_._572

43. oligopeptide-transporting ATPase, EC 3.6.3.23, 3.A.1.5.-
   H2O [cytosol] + ATP [cytosol] + Gly-Gln [extracellular] => ADP [cytosol] + Phosphate [cytosol] + H+ [cytosol] + Gly-Gln [cytosol]
   Genes: 1624__SBML_DOTeSBML_DOT__peg_._527 or 1624__SBML_DOTeSBML_DOT__peg_._525 or 1624__SBML_DOTeSBML_DOT__peg_._526 or (1624__SBML_DOTeSBML_DOT__peg_._1876 or 1624__SBML_DOTeSBML_DOT__peg_._506 or 1624__SBML_DOTeSBML_DOT__peg_._523)

44. riboflavin transport in via proton symport
   H+ [extracellular] + Riboflavin [extracellular] <=> H+ [cytosol] + Riboflavin [cytosol]
   Genes: 1624__SBML_DOTeSBML_DOT__peg_._1284

45. D-alanine transport via proton symport, EC 2.A.3.1.-
   H+ [extracellular] + D-Alanine [extracellular] <=> H+ [cytosol] + D-Alanine [cytosol]
   Genes: 1624__SBML_DOTeSBML_DOT__peg_._1063 or 1624__SBML_DOTeSBML_DOT__peg_._1063

46. Na+/malate symporter
   L-Malate [extracellular] + Na+ [extracellular] <=> L-Malate [cytosol] + Na+ [cytosol]
   Genes: 1624__SBML_DOTeSBML_DOT__peg_._722

47. Maltose permease MAL31, EC 2.A.56.-.-
   H+ [extracellular] + L-Malate [extracellular] <=> H+ [cytosol] + L-Malate [cytosol]
   Genes: 1624__SBML_DOTeSBML_DOT__peg_._722

48. L-lysine reversible transport via proton symport
   L-Lysine [extracellular] + H+ [extracellular] <=> L-Lysine [cytosol] + H+ [cytosol]
   Genes: 1624__SBML_DOTeSBML_DOT__peg_._904

49. Glycine betaine transport via ABC system, EC 3.A.1.12.-
   H2O [cytosol] + ATP [cytosol] + BET [extracellular] => ADP [cytosol] + Phosphate [cytosol] + H+ [cytosol] + BET [cytosol]
   Genes: (1624__SBML_DOTeSBML_DOT__peg_._1493 and 1624__SBML_DOTeSBML_DOT__peg_._1494 and 1624__SBML_DOTeSBML_DOT__peg_._1494) or 1624__SBML_DOTeSBML_DOT__peg_._1493

50. Gly-Try ABC transporters, EC 3.A.1.5.-
   H2O [cytosol] + ATP [cytosol] + Gly-Tyr [extracellular] => ADP [cytosol] + Phosphate [cytosol] + H+ [cytosol] + Gly-Tyr [cytosol]
   Genes: 1624__SBML_DOTeSBML_DOT__peg_._527 or 1624__SBML_DOTeSBML_DOT__peg_._525 or 1624__SBML_DOTeSBML_DOT__peg_._526 or (1624__SBML_DOTeSBML_DOT__peg_._1876 or 1624__SBML_DOTeSBML_DOT__peg_._506 or 1624__SBML_DOTeSBML_DOT__peg_._523)

51. ATP phosphohydrolase (ferric-ion-transporting), EC 3.6.3.30, 7.2.2.e
   H2O [cytosol] + ATP [cytosol] + fe3 [extracellular] => ADP [cytosol] + Phosphate [cytosol] + H+ [cytosol] + fe3 [cytosol]

52. Proton sodium antiport
   H+ [cytosol] + Na+ [extracellular] <=> H+ [extracellular] + Na+ [cytosol]
   Genes: 1624__SBML_DOTeSBML_DOT__peg_._734 or 1624__SBML_DOTeSBML_DOT__peg_._569 or (1624__SBML_DOTeSBML_DOT__peg_._1290 and 1624__SBML_DOTeSBML_DOT__peg_._569)

53. manganese transport in via proton symport, EC 2.A.55.-.-
   Mn2+ [extracellular] + H+ [extracellular] => Mn2+ [cytosol] + H+ [cytosol]
   Genes: 1624__SBML_DOTeSBML_DOT__peg_._1322

54. cobalt transport in/out via permease (no H+)
   Co2+ [cytosol] <=> Co2+ [extracellular]
   Genes: 1624__SBML_DOTeSBML_DOT__peg_._813

55. arsenobetaine transport in via ABC system
   H2O [cytosol] + ATP [cytosol] + ARSENOBETAINE [extracellular] => ADP [cytosol] + Phosphate [cytosol] + H+ [cytosol] + ARSENOBETAINE [cytosol]
   Genes: 1624__SBML_DOTeSBML_DOT__peg_._1493 and 1624__SBML_DOTeSBML_DOT__peg_._1494 and 1624__SBML_DOTeSBML_DOT__peg_._1494

56. L-methionine S-oxide transport via ABC system
   H2O [cytosol] + ATP [cytosol] + L-Methionine S-oxide [extracellular] => ADP [cytosol] + Phosphate [cytosol] + H+ [cytosol] + L-Methionine S-oxide [cytosol]
   Genes: (1624__SBML_DOTeSBML_DOT__peg_._943 or 1624__SBML_DOTeSBML_DOT__peg_._955) and (1624__SBML_DOTeSBML_DOT__peg_._944 or 1624__SBML_DOTeSBML_DOT__peg_._953)

57. Transport of a-ketoglutarate, extracellular, EC 2.A.1.6.-
   2-Oxoglutarate [extracellular] + H+ [extracellular] <=> 2-Oxoglutarate [cytosol] + H+ [cytosol]
   Genes: 1624__SBML_DOTeSBML_DOT__peg_._722

58. Mercury (Hg+2) ABC transporter
   H2O [cytosol] + ATP [cytosol] + Hg2+ [cytosol] => ADP [cytosol] + Phosphate [cytosol] + H+ [cytosol] + Hg2+ [extracellular]
   Genes: 1624__SBML_DOTeSBML_DOT__peg_._1504 or 1624__SBML_DOTeSBML_DOT__peg_._2283 or 1624__SBML_DOTeSBML_DOT__peg_._2284 or 1624__SBML_DOTeSBML_DOT__peg_._558 or 1624__SBML_DOTeSBML_DOT__peg_._923

59. oligopeptide-transporting ATPase, EC 3.6.3.23, 3.A.1.5.-
   H2O [cytosol] + ATP [cytosol] + Ala-Leu [extracellular] => ADP [cytosol] + Phosphate [cytosol] + H+ [cytosol] + Ala-Leu [cytosol]
   Genes: 1624__SBML_DOTeSBML_DOT__peg_._527 or 1624__SBML_DOTeSBML_DOT__peg_._525 or 1624__SBML_DOTeSBML_DOT__peg_._526 or (1624__SBML_DOTeSBML_DOT__peg_._1876 or 1624__SBML_DOTeSBML_DOT__peg_._506 or 1624__SBML_DOTeSBML_DOT__peg_._523)

60. oligopeptide-transporting ATPase, EC 3.6.3.23
   H2O [cytosol] + ATP [cytosol] + gly-asp-L [extracellular] => ADP [cytosol] + Phosphate [cytosol] + H+ [cytosol] + gly-asp-L [cytosol]
   Genes: 1624__SBML_DOTeSBML_DOT__peg_._527 or 1624__SBML_DOTeSBML_DOT__peg_._525 or 1624__SBML_DOTeSBML_DOT__peg_._526 or (1624__SBML_DOTeSBML_DOT__peg_._1876 or 1624__SBML_DOTeSBML_DOT__peg_._506 or 1624__SBML_DOTeSBML_DOT__peg_._523)

61. Hypoxanthine ion-coupled transport
   H+ [extracellular] + HYXN [extracellular] <=> H+ [cytosol] + HYXN [cytosol]
   Genes: 1624__SBML_DOTeSBML_DOT__peg_._1918

62. Crotono-betaine ABC transport
   H2O [cytosol] + ATP [cytosol] + crotonobetaine [extracellular] => ADP [cytosol] + Phosphate [cytosol] + H+ [cytosol] + crotonobetaine [cytosol]
   Genes: 1624__SBML_DOTeSBML_DOT__peg_._1493 and 1624__SBML_DOTeSBML_DOT__peg_._1494 and 1624__SBML_DOTeSBML_DOT__peg_._1494

63. Dipeptide transport via ABC system (gly-pro-L), EC 3.A.1.5.-
   H2O [cytosol] + ATP [cytosol] + gly-pro-L [extracellular] => ADP [cytosol] + Phosphate [cytosol] + H+ [cytosol] + gly-pro-L [cytosol]
   Genes: 1624__SBML_DOTeSBML_DOT__peg_._527 or 1624__SBML_DOTeSBML_DOT__peg_._525 or 1624__SBML_DOTeSBML_DOT__peg_._526 or (1624__SBML_DOTeSBML_DOT__peg_._1876 or 1624__SBML_DOTeSBML_DOT__peg_._506 or 1624__SBML_DOTeSBML_DOT__peg_._523)

64. Gly-Leu ABC transporters, EC 3.A.1.5.-
   H2O [cytosol] + ATP [cytosol] + Gly-Leu [extracellular] => ADP [cytosol] + Phosphate [cytosol] + H+ [cytosol] + Gly-Leu [cytosol]
   Genes: 1624__SBML_DOTeSBML_DOT__peg_._527 or 1624__SBML_DOTeSBML_DOT__peg_._525 or 1624__SBML_DOTeSBML_DOT__peg_._526 or (1624__SBML_DOTeSBML_DOT__peg_._1876 or 1624__SBML_DOTeSBML_DOT__peg_._506 or 1624__SBML_DOTeSBML_DOT__peg_._523)

65. Biotin ABC transporter
   H2O [cytosol] + ATP [cytosol] + BIOT [extracellular] => ADP [cytosol] + Phosphate [cytosol] + H+ [cytosol] + BIOT [cytosol]
   Genes: 1624__SBML_DOTeSBML_DOT__peg_._1005

66. O2 transport via diffusion
   O2 [extracellular] <=> O2 [cytosol]

67. Dipeptide transport via ABC system (gly-glu)
   H2O [cytosol] + ATP [cytosol] + gly-glu-L [extracellular] => ADP [cytosol] + Phosphate [cytosol] + H+ [cytosol] + gly-glu-L [cytosol]
   Genes: 1624__SBML_DOTeSBML_DOT__peg_._527 or 1624__SBML_DOTeSBML_DOT__peg_._525 or 1624__SBML_DOTeSBML_DOT__peg_._526 or (1624__SBML_DOTeSBML_DOT__peg_._1876 or 1624__SBML_DOTeSBML_DOT__peg_._506 or 1624__SBML_DOTeSBML_DOT__peg_._523)

68. oligopeptide-transporting ATPase, EC 3.6.3.23, 3.A.1.5.-
   H2O [cytosol] + ATP [cytosol] + Ala-Gln [extracellular] => ADP [cytosol] + Phosphate [cytosol] + H+ [cytosol] + Ala-Gln [cytosol]
   Genes: 1624__SBML_DOTeSBML_DOT__peg_._527 or 1624__SBML_DOTeSBML_DOT__peg_._525 or 1624__SBML_DOTeSBML_DOT__peg_._526 or (1624__SBML_DOTeSBML_DOT__peg_._1876 or 1624__SBML_DOTeSBML_DOT__peg_._506 or 1624__SBML_DOTeSBML_DOT__peg_._523)

69. Uracil permease, EC 2.A.40.-.-
   H+ [extracellular] + Uracil [extracellular] <=> H+ [cytosol] + Uracil [cytosol]
   Genes: 1624__SBML_DOTeSBML_DOT__peg_._226

70. Dipeptide transport via ABC system (met-ala), EC 3.A.1.5.-
   H2O [cytosol] + ATP [cytosol] + met-L-ala-L [extracellular] => ADP [cytosol] + Phosphate [cytosol] + H+ [cytosol] + met-L-ala-L [cytosol]
   Genes: 1624__SBML_DOTeSBML_DOT__peg_._527 or 1624__SBML_DOTeSBML_DOT__peg_._525 or 1624__SBML_DOTeSBML_DOT__peg_._526 or (1624__SBML_DOTeSBML_DOT__peg_._1876 or 1624__SBML_DOTeSBML_DOT__peg_._506 or 1624__SBML_DOTeSBML_DOT__peg_._523)

71. Dipeptide transport via ABC system (gly-asn), EC 3.A.1.5.-
   H2O [cytosol] + ATP [cytosol] + gly-asn-L [extracellular] => ADP [cytosol] + Phosphate [cytosol] + H+ [cytosol] + gly-asn-L [cytosol]
   Genes: 1624__SBML_DOTeSBML_DOT__peg_._527 or 1624__SBML_DOTeSBML_DOT__peg_._525 or 1624__SBML_DOTeSBML_DOT__peg_._526 or (1624__SBML_DOTeSBML_DOT__peg_._1876 or 1624__SBML_DOTeSBML_DOT__peg_._506 or 1624__SBML_DOTeSBML_DOT__peg_._523)

72. Potassium uptake, EC 1.A.1.-.-
   K+ [extracellular] <=> K+ [cytosol]
   Genes: 1624__SBML_DOTeSBML_DOT__peg_._603

73. oligopeptide-transporting ATPase, EC 3.6.3.23, 3.A.1.5.-
   H2O [cytosol] + ATP [cytosol] + Ala-His [extracellular] => ADP [cytosol] + Phosphate [cytosol] + H+ [cytosol] + Ala-His [cytosol]
   Genes: 1624__SBML_DOTeSBML_DOT__peg_._527 or 1624__SBML_DOTeSBML_DOT__peg_._525 or 1624__SBML_DOTeSBML_DOT__peg_._526 or (1624__SBML_DOTeSBML_DOT__peg_._1876 or 1624__SBML_DOTeSBML_DOT__peg_._506 or 1624__SBML_DOTeSBML_DOT__peg_._523)

74. CO2 transporter via diffusion
   CO2 [extracellular] <=> CO2 [cytosol]

75. NMN permease
   Nicotinamide ribonucleotide [extracellular] => Nicotinamide ribonucleotide [cytosol]

76. Branched chain amino acid:H+ symporter (Isoleucine)
   H+ [extracellular] + L-Isoleucine [extracellular] => H+ [cytosol] + L-Isoleucine [cytosol]

77. calcium transport in/out via proton antiporter, EC 2.A.19.-.-
   Ca2+ [extracellular] + H+ [cytosol] => Ca2+ [cytosol] + H+ [extracellular]

78. sulfate transport in via proton symport, EC 2.A.53.-.-
   Sulfate [extracellular] + H+ [extracellular] => Sulfate [cytosol] + H+ [cytosol]

79. folate transport via proton simport
   H+ [extracellular] + Folate [extracellular] => H+ [cytosol] + Folate [cytosol]

80. ATP-dependent permease AUS1
   Lanosterol [extracellular] => Lanosterol [cytosol]

81. Octadecanoate transport via proton symport
   H+ [extracellular] + ocdca [extracellular] => H+ [cytosol] + ocdca [cytosol]

82. Heme transport via ABC system
   H2O [cytosol] + ATP [cytosol] + Heme [extracellular] => ADP [cytosol] + Phosphate [cytosol] + Heme [cytosol] + H+ [cytosol]

83. L-valine transport in via proton symport
   H+ [extracellular] + L-Valine [extracellular] => H+ [cytosol] + L-Valine [cytosol]

84. spermidine transport via ABC system, EC 3.6.3.31
   H2O [cytosol] + ATP [cytosol] + Spermidine [extracellular] => ADP [cytosol] + Phosphate [cytosol] + H+ [cytosol] + Spermidine [cytosol]

85. L-tryptophan transport in via proton symport, EC 2.A.3.1.-
   L-Tryptophan [extracellular] + H+ [extracellular] => L-Tryptophan [cytosol] + H+ [cytosol]

86. chlorideion transport out via diffusion
   Cl- [extracellular] => Cl- [cytosol]

87. Menaquinone transport
   Menaquinone 7 [extracellular] => Menaquinone 7 [cytosol]

88. Pantothenate sodium symporter
   PAN [extracellular] + Na+ [extracellular] => PAN [cytosol] + Na+ [cytosol]

89. Thiamine transporter
   H+ [extracellular] + Thiamin [extracellular] => H+ [cytosol] + Thiamin [cytosol]

90. Copper transport via ABC system
   H2O [cytosol] + ATP [cytosol] + Cu2+ [extracellular] => ADP [cytosol] + Phosphate [cytosol] + Cu2+ [cytosol] + H+ [cytosol]
   Genes: 1624__SBML_DOTeSBML_DOT__peg_._1504 or 1624__SBML_DOTeSBML_DOT__peg_._2270 or 1624__SBML_DOTeSBML_DOT__peg_._2283 or 1624__SBML_DOTeSBML_DOT__peg_._2284 or 1624__SBML_DOTeSBML_DOT__peg_._518 or 1624__SBML_DOTeSBML_DOT__peg_._558 or 1624__SBML_DOTeSBML_DOT__peg_._923

91. Copper-transporting ATPase, EC 3.6.3.-, 3.6.3.4, 3.A.3.-.-
   H2O [cytosol] + ATP [cytosol] + Cu2+ [cytosol] => ADP [cytosol] + Phosphate [cytosol] + Cu2+ [extracellular] + H+ [cytosol]
   Genes: 1624__SBML_DOTeSBML_DOT__peg_._1504 or 1624__SBML_DOTeSBML_DOT__peg_._2270 or 1624__SBML_DOTeSBML_DOT__peg_._2283 or 1624__SBML_DOTeSBML_DOT__peg_._2284 or 1624__SBML_DOTeSBML_DOT__peg_._518 or 1624__SBML_DOTeSBML_DOT__peg_._558 or 1624__SBML_DOTeSBML_DOT__peg_._923

92. NADH dehydrogenase (menaquinone-8 & 2 protons), EC 1.6.5.3
   NADH [cytosol] + 3 H+ [cytosol] + Menaquinone 8 [cytosol] => NAD [cytosol] + 2 H+ [extracellular] + Menaquinol 8 [cytosol]
   Genes: 1624__SBML_DOTeSBML_DOT__peg_._572

93. cytochrome oxidase bd (menaquinol-8: 2 protons)
   0.5 O2 [cytosol] + 2 H+ [cytosol] + Menaquinol 8 [cytosol] => H2O [cytosol] + 2 H+ [extracellular] + Menaquinone 8 [cytosol]
   Genes: 1624__SBML_DOTeSBML_DOT__peg_._1777 or 1624__SBML_DOTeSBML_DOT__peg_._1776

94. Mg2+-importing ATPase, EC 3.6.3.2, 7.2.2.m
   H2O [cytosol] + ATP [cytosol] + Mg [extracellular] => ADP [cytosol] + Phosphate [cytosol] + H+ [cytosol] + Mg [cytosol]

95. magnesium transport in/out via permease (no H+), EC 1.A.35.-.-
   Mg [cytosol] <=> Mg [extracellular]
   Genes: 1624__SBML_DOTeSBML_DOT__peg_._813

Genes: 1624__SBML_DOTeSBML_DOT__peg_._1777, 1624__SBML_DOTeSBML_DOT__peg_._943, 1624__SBML_DOTeSBML_DOT__peg_._955, 1624__SBML_DOTeSBML_DOT__peg_._944, 1624__SBML_DOTeSBML_DOT__peg_._953, 1624__SBML_DOTeSBML_DOT__peg_._1504, 1624__SBML_DOTeSBML_DOT__peg_._2283, 1624__SBML_DOTeSBML_DOT__peg_._2284, 1624__SBML_DOTeSBML_DOT__peg_._558, 1624__SBML_DOTeSBML_DOT__peg_._923, 1624__SBML_DOTeSBML_DOT__peg_._1063, 1624__SBML_DOTeSBML_DOT__peg_._527, 1624__SBML_DOTeSBML_DOT__peg_._525, 1624__SBML_DOTeSBML_DOT__peg_._526, 1624__SBML_DOTeSBML_DOT__peg_._1876, 1624__SBML_DOTeSBML_DOT__peg_._506, 1624__SBML_DOTeSBML_DOT__peg_._523, 1624__SBML_DOTeSBML_DOT__peg_._1863, 1624__SBML_DOTeSBML_DOT__peg_._2026, 1624__SBML_DOTeSBML_DOT__peg_._2051, 1624__SBML_DOTeSBML_DOT__peg_._927, 1624__SBML_DOTeSBML_DOT__peg_._318, 1624__SBML_DOTeSBML_DOT__peg_._2270, 1624__SBML_DOTeSBML_DOT__peg_._518, 1624__SBML_DOTeSBML_DOT__peg_._9, 1624__SBML_DOTeSBML_DOT__peg_._580, 1624__SBML_DOTeSBML_DOT__peg_._581, 1624__SBML_DOTeSBML_DOT__peg_._169, 1624__SBML_DOTeSBML_DOT__peg_._437, 1624__SBML_DOTeSBML_DOT__peg_._438, 1624__SBML_DOTeSBML_DOT__peg_._439, 1624__SBML_DOTeSBML_DOT__peg_._440, 1624__SBML_DOTeSBML_DOT__peg_._441, 1624__SBML_DOTeSBML_DOT__peg_._1776, 1624__SBML_DOTeSBML_DOT__peg_._680, 1624__SBML_DOTeSBML_DOT__peg_._572, 1624__SBML_DOTeSBML_DOT__peg_._1013, 1624__SBML_DOTeSBML_DOT__peg_._1142, 1624__SBML_DOTeSBML_DOT__peg_._1394, 1624__SBML_DOTeSBML_DOT__peg_._1395, 1624__SBML_DOTeSBML_DOT__peg_._1396, 1624__SBML_DOTeSBML_DOT__peg_._1493, 1624__SBML_DOTeSBML_DOT__peg_._1494, 1624__SBML_DOTeSBML_DOT__peg_._705, 1624__SBML_DOTeSBML_DOT__peg_._1284, 1624__SBML_DOTeSBML_DOT__peg_._1769, 1624__SBML_DOTeSBML_DOT__peg_._315, 1624__SBML_DOTeSBML_DOT__peg_._1767, 1624__SBML_DOTeSBML_DOT__peg_._722, 1624__SBML_DOTeSBML_DOT__peg_._1964, 1624__SBML_DOTeSBML_DOT__peg_._988, 1624__SBML_DOTeSBML_DOT__peg_._1965, 1624__SBML_DOTeSBML_DOT__peg_._989, 1624__SBML_DOTeSBML_DOT__peg_._1966, 1624__SBML_DOTeSBML_DOT__peg_._990, 1624__SBML_DOTeSBML_DOT__peg_._904, 1624__SBML_DOTeSBML_DOT__peg_._734, 1624__SBML_DOTeSBML_DOT__peg_._569, 1624__SBML_DOTeSBML_DOT__peg_._1290, 1624__SBML_DOTeSBML_DOT__peg_._1322, 1624__SBML_DOTeSBML_DOT__peg_._813, 1624__SBML_DOTeSBML_DOT__peg_._1029, 1624__SBML_DOTeSBML_DOT__peg_._1918, 1624__SBML_DOTeSBML_DOT__peg_._1005, 1624__SBML_DOTeSBML_DOT__peg_._226, 1624__SBML_DOTeSBML_DOT__peg_._603, 1624__SBML_DOTeSBML_DOT__peg_._1311